Glyoxylate and dicarboxylate metabolism in Staphylococcus haemolyticus
Subsystem of 1283.980 (emmamglass/Bacterial_Pathogens_GENRE_Database), a genome-scale metabolic model of Staphylococcus haemolyticus. It holds 7 reactions and 19 genes.
The model file names no subsystems; reactions are grouped by the subsystem or pathway that their identifiers have in BiGG, VMH, KEGG or MetaCyc, so a group may be only a fragment of its pathway.
The model names genes by KEGG entries, such as shh:ShL2_01450. These are probably homologs, not this organism's own genes.

- 2 H2O2 => 2 H2O + O2 in the cytosol. CAT (EC 1.11.1.21, 1.11.1.6), encoded by shh:ShL2_01450 or rsa:RSal33209_0845.
- NAD + Glycine + Tetrahydrofolate <=> 5-10-Methylenetetrahydrofolate + NADH + CO2 + NH3 in the cytosol. Aminomethyltransferase (EC 1.4.4.2, 1.8.1.4, 2.1.2.10), encoded by sha:SH0227 or sha:SH1381 or sha:SH1856 or shh:ShL2_01264 or sha:SH2051 or sha:SH0266 or shh:ShL2_00146 or sha:SH1397 or sha:SH1379.
- 2-Phosphoglycolate + H2O => Phosphate + Glycolate in the cytosol. Phosphoglycolate Phosphatase, Glyoxysomal (EC 3.1.3.18), encoded by ere:EUBREC_0355 or sha:SH2437 or osp:Odosp_3265.
- Glycolate + NAD <=> Glyoxalate + NADH + H+ in the cytosol. Glycolate dehydrogenase (NAD) (EC 1.1.1.26, 1.1.1.29, 1.1.99.14), encoded by sha:SH2023 or sha:SH0752.
- H2O + NAD + Glycolaldehyde => NADH + 2 H+ + Glycolate in the cytosol. Glycolaldehyde Dehydrogenase (EC 1.2.1.21), encoded by sha:SH0552.
- NAD + Formate => NADH + CO2 in the cytosol. Nad+ Oxidoreductase (EC 1.17.1.9, 1.2.1.2), encoded by sha:SH0748.
- (R)-3-Hydroxybutanoyl-CoA <=> H2O + Crotonyl-CoA in the cytosol. (3R)-3-Hydroxybutanoyl-CoA hydro-lyase (EC 4.2.1.55), encoded by ggh:GHH_c22030.

Genes: sha:SH2023, sha:SH0752, shh:ShL2_01450, rsa:RSal33209_0845, sha:SH0227, sha:SH1381, sha:SH1856, shh:ShL2_01264, sha:SH2051, sha:SH0266, shh:ShL2_00146, sha:SH1397, sha:SH1379, ere:EUBREC_0355, sha:SH2437, osp:Odosp_3265, sha:SH0552, sha:SH0748, ggh:GHH_c22030